One subsystem of Lactobacillus sp. HMSC061B07 (Tjmoutinho/Lactobacillus), a genome-scale metabolic model of Lactobacillus sp. HMSC061B07: 3 reactions and 5 genes.
The model file names no subsystems; reactions are grouped by the subsystem or pathway that their identifiers have in BiGG, VMH, KEGG or MetaCyc, so a group may be only a fragment of its pathway.

- NAD + Glycerol <=> NADH + H+ + Glycerone in the cytosol. glycerol:NAD+ 2-oxidoreductase (EC 1.1.1.6), encoded by 1739373_._3_._peg_._1601 or 1739373_._3_._peg_._1601.
- ATP + Glycerol <=> ADP + H+ + Glycerol-3-phosphate in the cytosol. ATP:glycerol 3-phosphotransferase (EC 2.7.1.30), encoded by 1739373_._3_._peg_._2260 or 1739373_._3_._peg_._2928.
- NAD + Glycerol <=> NADH + H+ + D-Glyceraldehyde in the cytosol. Glycerol:NAD+ oxidoreductase (EC 1.1.1.-, 1.1.1.1, 1.1.1.21), encoded by 1739373_._3_._peg_._2904 or 1739373_._3_._peg_._409.

Genes: 1739373_._3_._peg_._1601, 1739373_._3_._peg_._2260, 1739373_._3_._peg_._2928, 1739373_._3_._peg_._2904, 1739373_._3_._peg_._409

Subsystem: Glycerolipid metabolism